A KEGG organism pathway
Organism: Bradyrhizobium arachidis (Prokaryotes > Bacteria > Alphaproteobacteria > Bradyrhizobium)
Projected from a reference pathway through KEGG orthologs, so not all of it need apply to this organism.

[Reaction sequence 1]
(1) Pyruvate => (S)-2-Acetolactate. (S)-2-Acetolactate + CO2 <=> 2 Pyruvate (R00226, EC 2.2.1.6). Catalysed by acetolactate synthase I/II/III large subunit: WN72_16225, WN72_19275, WN72_21730, WN72_37175, WN72_39090, WN72_41325; acetolactate synthase I/III small subunit: WN72_37165.
(2) (S)-2-Acetolactate <=> 3-Hydroxy-3-methyl-2-oxobutanoic acid (R05071, EC 1.1.1.86). Catalysed by ketol-acid reductoisomerase: WN72_37145.
(3) 3-Hydroxy-3-methyl-2-oxobutanoic acid => (R)-2,3-Dihydroxy-3-methylbutanoate. (R)-2,3-Dihydroxy-3-methylbutanoate + NADP+ <=> 3-Hydroxy-3-methyl-2-oxobutanoic acid + NADPH + H+ (R04440, EC 1.1.1.86). Catalysed by ketol-acid reductoisomerase: WN72_37145.
- Alternative to steps 2-3: (S)-2-Acetolactate => (R)-2,3-Dihydroxy-3-methylbutanoate. (R)-2,3-Dihydroxy-3-methylbutanoate + NADP+ <=> (S)-2-Acetolactate + NADPH + H+ (R04439, EC 1.1.1.86). Catalysed by ketol-acid reductoisomerase: WN72_37145.
(4) (R)-2,3-Dihydroxy-3-methylbutanoate => 3-Methyl-2-oxobutanoic acid. (R)-2,3-Dihydroxy-3-methylbutanoate <=> 3-Methyl-2-oxobutanoic acid + H2O (R04441, EC 4.2.1.9). Catalysed by dihydroxy-acid dehydratase: WN72_25855, ilvD (WN72_26785), ilvD (WN72_34025).
(5) 3-Methyl-2-oxobutanoic acid <=> L-Valine. L-Valine + 2-Oxoglutarate <=> 3-Methyl-2-oxobutanoic acid + L-Glutamate (R01214, EC 2.6.1.42). Catalysed by branched-chain amino acid aminotransferase: WN72_02830, WN72_10360, WN72_42445.
(6) New starting compound: 2-Oxobutanoate => (S)-2-Aceto-2-hydroxybutanoate. Pyruvate + 2-Oxobutanoate <=> (S)-2-Aceto-2-hydroxybutanoate + CO2 (R08648, EC 2.2.1.6). Catalysed by acetolactate synthase I/II/III large subunit: WN72_16225, WN72_19275, WN72_21730, WN72_37175, WN72_39090, WN72_41325; acetolactate synthase I/III small subunit: WN72_37165.
(7) (S)-2-Aceto-2-hydroxybutanoate <=> (R)-3-Hydroxy-3-methyl-2-oxopentanoate (R05069, EC 1.1.1.86). Catalysed by ketol-acid reductoisomerase: WN72_37145.
(8) (R)-3-Hydroxy-3-methyl-2-oxopentanoate => (R)-2,3-Dihydroxy-3-methylpentanoate. (R)-2,3-Dihydroxy-3-methylpentanoate + NADP+ <=> (R)-3-Hydroxy-3-methyl-2-oxopentanoate + NADPH + H+ (R05068, EC 1.1.1.86). Catalysed by ketol-acid reductoisomerase: WN72_37145.
(9) (R)-2,3-Dihydroxy-3-methylpentanoate => (S)-3-Methyl-2-oxopentanoic acid. (R)-2,3-Dihydroxy-3-methylpentanoate <=> (S)-3-Methyl-2-oxopentanoic acid + H2O (R05070, EC 4.2.1.9). Catalysed by dihydroxy-acid dehydratase: WN72_25855, ilvD.
(10) (S)-3-Methyl-2-oxopentanoic acid <=> L-Isoleucine. L-Isoleucine + 2-Oxoglutarate <=> (S)-3-Methyl-2-oxopentanoic acid + L-Glutamate (R02199, EC 2.6.1.42). Catalysed by branched-chain amino acid aminotransferase: WN72_02830, WN72_10360, WN72_42445.

[Reaction sequence 2]
(1) L-Aspartate => 4-Phospho-L-aspartate. ATP + L-Aspartate <=> ADP + 4-Phospho-L-aspartate (R00480, EC 2.7.2.4). Catalysed by aspartate kinase: WN72_02935, WN72_40685.
(2) 4-Phospho-L-aspartate => L-Aspartate 4-semialdehyde. L-Aspartate 4-semialdehyde + Orthophosphate + NADP+ <=> 4-Phospho-L-aspartate + NADPH + H+ (R02291, EC 1.2.1.11). Catalysed by aspartate-semialdehyde dehydrogenase: WN72_01795, WN72_26400.
(3) L-Aspartate 4-semialdehyde => (2S,4S)-4-Hydroxy-2,3,4,5-tetrahydrodipicolinate. L-Aspartate 4-semialdehyde + Pyruvate <=> (2S,4S)-4-Hydroxy-2,3,4,5-tetrahydrodipicolinate + H2O (R10147, EC 4.3.3.7). Catalysed by 4-hydroxy-tetrahydrodipicolinate synthase: WN72_04045, dapA (WN72_12345), dapA (WN72_19555), WN72_19580, WN72_19605, WN72_20900, WN72_28245, WN72_29715, WN72_35485, dapA (WN72_38805), WN72_41550, WN72_41960.
(4) (2S,4S)-4-Hydroxy-2,3,4,5-tetrahydrodipicolinate => 2,3,4,5-Tetrahydrodipicolinate. 2,3,4,5-Tetrahydrodipicolinate + NAD+ + H2O <=> (2S,4S)-4-Hydroxy-2,3,4,5-tetrahydrodipicolinate + NADH + H+ (R04198, EC 1.17.1.8). Catalysed by 4-hydroxy-tetrahydrodipicolinate reductase: WN72_00805. Alternatively: 2,3,4,5-Tetrahydrodipicolinate + NADP+ + H2O <=> (2S,4S)-4-Hydroxy-2,3,4,5-tetrahydrodipicolinate + NADPH + H+ (R04199, EC 1.17.1.8). Catalysed by 4-hydroxy-tetrahydrodipicolinate reductase: WN72_00805.
(5) 2,3,4,5-Tetrahydrodipicolinate => N-Succinyl-2-L-amino-6-oxoheptanedioate. Succinyl-CoA + 2,3,4,5-Tetrahydrodipicolinate + H2O <=> CoA + N-Succinyl-2-L-amino-6-oxoheptanedioate (R04365, EC 2.3.1.117). Catalysed by 2,3,4,5-tetrahydropyridine-2,6-dicarboxylate N-succinyltransferase: dapD (WN72_03845).
(6) N-Succinyl-2-L-amino-6-oxoheptanedioate => N-Succinyl-LL-2,6-diaminoheptanedioate. N-Succinyl-LL-2,6-diaminoheptanedioate + 2-Oxoglutarate <=> N-Succinyl-2-L-amino-6-oxoheptanedioate + L-Glutamate (R04475, EC 2.6.1.17). Catalysed by acetylornithine/N-succinyldiaminopimelate aminotransferase: WN72_03390, WN72_26085; N-succinyldiaminopimelate aminotransferase: WN72_01170, WN72_20440.
(7) N-Succinyl-LL-2,6-diaminoheptanedioate => LL-2,6-Diaminoheptanedioate. N-Succinyl-LL-2,6-diaminoheptanedioate + H2O <=> Succinate + LL-2,6-Diaminoheptanedioate (R02734, EC 3.5.1.18). Catalysed by succinyl-diaminopimelate desuccinylase: WN72_03835.
(8) LL-2,6-Diaminoheptanedioate <=> meso-2,6-Diaminoheptanedioate (R02735, EC 5.1.1.7). Catalysed by diaminopimelate epimerase: WN72_01905.
(9) meso-2,6-Diaminoheptanedioate => L-Lysine. meso-2,6-Diaminoheptanedioate <=> L-Lysine + CO2 (R00451, EC 4.1.1.20). Catalysed by diaminopimelate decarboxylase: lysA (WN72_44040).

[Reaction sequence 3]
(1) 5-Phospho-alpha-D-ribose 1-diphosphate => 1-(5-Phospho-D-ribosyl)-ATP. 1-(5-Phospho-D-ribosyl)-ATP + Diphosphate <=> ATP + 5-Phospho-alpha-D-ribose 1-diphosphate (R01071, EC 2.4.2.17). Catalysed by ATP phosphoribosyltransferase: WN72_42775; ATP phosphoribosyltransferase regulatory subunit: WN72_42770.
(2) 1-(5-Phospho-D-ribosyl)-ATP => Phosphoribosyl-AMP. 1-(5-Phospho-D-ribosyl)-ATP + H2O <=> Phosphoribosyl-AMP + Diphosphate (R04035, EC 3.6.1.31). Catalysed by phosphoribosyl-ATP pyrophosphohydrolase: WN72_00965, hisE (WN72_04675).
(3) Phosphoribosyl-AMP => 5-(5-Phospho-D-ribosylaminoformimino)-1-(5-phosphoribosyl)-imidazole-4-carboxamide. Phosphoribosyl-AMP + H2O <=> 5-(5-Phospho-D-ribosylaminoformimino)-1-(5-phosphoribosyl)-imidazole-4-carboxamide (R04037, EC 3.5.4.19). Catalysed by phosphoribosyl-AMP cyclohydrolase: WN72_30710.
(4) 5-(5-Phospho-D-ribosylaminoformimino)-1-(5-phosphoribosyl)-imidazole-4-carboxamide <=> N-(5'-Phospho-D-1'-ribulosylformimino)-5-amino-1-(5''-phospho-D-ribosyl)-4-imidazolecarboxamide (R04640, EC 5.3.1.16). Catalysed by phosphoribosylformimino-5-aminoimidazole carboxamide ribotide isomerase: WN72_00975.
(5) N-(5'-Phospho-D-1'-ribulosylformimino)-5-amino-1-(5''-phospho-D-ribosyl)-4-imidazolecarboxamide => D-erythro-1-(Imidazol-4-yl)glycerol 3-phosphate. N-(5'-Phospho-D-1'-ribulosylformimino)-5-amino-1-(5''-phospho-D-ribosyl)-4-imidazolecarboxamide + L-Glutamine <=> D-erythro-1-(Imidazol-4-yl)glycerol 3-phosphate + 1-(5'-Phosphoribosyl)-5-amino-4-imidazolecarboxamide + L-Glutamate (R04558, EC 4.3.2.10). Catalysed by imidazole glycerol-phosphate synthase subunit HisF: WN72_00970; imidazole glycerol-phosphate synthase subunit HisH: WN72_00980.
(6) D-erythro-1-(Imidazol-4-yl)glycerol 3-phosphate => 3-(Imidazol-4-yl)-2-oxopropyl phosphate. D-erythro-1-(Imidazol-4-yl)glycerol 3-phosphate <=> 3-(Imidazol-4-yl)-2-oxopropyl phosphate + H2O (R03457, EC 4.2.1.19). Catalysed by imidazoleglycerol-phosphate dehydratase: WN72_00990.
(7) 3-(Imidazol-4-yl)-2-oxopropyl phosphate => L-Histidinol phosphate. L-Histidinol phosphate + 2-Oxoglutarate <=> 3-(Imidazol-4-yl)-2-oxopropyl phosphate + L-Glutamate (R03243, EC 2.6.1.9). Catalysed by histidinol-phosphate aminotransferase: WN72_43960.
(8) L-Histidinol phosphate => L-Histidinol. L-Histidinol phosphate + H2O <=> L-Histidinol + Orthophosphate (R03013, EC 3.1.3.15). Catalysed by histidinol-phosphatase: hisN (WN72_43445).
(9) L-Histidinol => L-Histidinal. L-Histidinol + NAD+ <=> L-Histidinal + NADH + H+ (R03012, EC 1.1.1.23). Catalysed by histidinol dehydrogenase: hisD (WN72_04405).
(10) L-Histidinal => L-Histidine. L-Histidinal + H2O + NAD+ <=> L-Histidine + NADH + H+ (R01163, EC 1.1.1.23). Catalysed by histidinol dehydrogenase: hisD.

[Reaction sequence 4]
(1) Phosphoenolpyruvate + D-Erythrose 4-phosphate => 2-Dehydro-3-deoxy-D-arabino-heptonate 7-phosphate. Phosphoenolpyruvate + D-Erythrose 4-phosphate + H2O <=> 2-Dehydro-3-deoxy-D-arabino-heptonate 7-phosphate + Orthophosphate (R01826, EC 2.5.1.54). Catalysed by 3-deoxy-7-phosphoheptulonate synthase: WN72_20305, WN72_24235.
(2) 2-Dehydro-3-deoxy-D-arabino-heptonate 7-phosphate => 3-Dehydroquinate. 2-Dehydro-3-deoxy-D-arabino-heptonate 7-phosphate <=> 3-Dehydroquinate + Orthophosphate (R03083, EC 4.2.3.4). Catalysed by 3-dehydroquinate synthase: WN72_03070.
(3) 3-Dehydroquinate => 3-Dehydroshikimate. 3-Dehydroquinate <=> 3-Dehydroshikimate + H2O (R03084, EC 4.2.1.10). Catalysed by 3-dehydroquinate dehydratase II: aroQ (WN72_23620), WN72_25380.
(4) 3-Dehydroshikimate => Shikimate. Shikimate + NADP+ <=> 3-Dehydroshikimate + NADPH + H+ (R02413, EC 1.1.1.25). Catalysed by shikimate dehydrogenase: WN72_40840, WN72_42140.
(5) Shikimate => Shikimate 3-phosphate. ATP + Shikimate <=> ADP + Shikimate 3-phosphate (R02412, EC 2.7.1.71). Catalysed by shikimate kinase: WN72_03065.
(6) Shikimate 3-phosphate => 5-O-(1-Carboxyvinyl)-3-phosphoshikimate. Phosphoenolpyruvate + Shikimate 3-phosphate <=> Orthophosphate + 5-O-(1-Carboxyvinyl)-3-phosphoshikimate (R03460, EC 2.5.1.19). Catalysed by 3-phosphoshikimate 1-carboxyvinyltransferase: aroA (WN72_00490).
(7) 5-O-(1-Carboxyvinyl)-3-phosphoshikimate => Chorismate. 5-O-(1-Carboxyvinyl)-3-phosphoshikimate <=> Chorismate + Orthophosphate (R01714, EC 4.2.3.5). Catalysed by chorismate synthase: WN72_13735.

[Reaction sequence 5]
(1) Chorismate => Anthranilate. Chorismate + Ammonia <=> Anthranilate + Pyruvate + H2O (R00985, EC 4.1.3.27). Catalysed by anthranilate synthase: WN72_12660. Alternatively: Chorismate + L-Glutamine <=> Anthranilate + Pyruvate + L-Glutamate (R00986, EC 4.1.3.27). Catalysed by anthranilate synthase: WN72_12660.
(2) Anthranilate => N-(5-Phospho-D-ribosyl)anthranilate. N-(5-Phospho-D-ribosyl)anthranilate + Diphosphate <=> Anthranilate + 5-Phospho-alpha-D-ribose 1-diphosphate (R01073, EC 2.4.2.18). Catalysed by anthranilate phosphoribosyltransferase: trpD (WN72_10725), trpD (WN72_27015).
(3) N-(5-Phospho-D-ribosyl)anthranilate <=> 1-(2-Carboxyphenylamino)-1-deoxy-D-ribulose 5-phosphate (R03509, EC 5.3.1.24). Catalysed by phosphoribosylanthranilate isomerase: WN72_00460.
(4) 1-(2-Carboxyphenylamino)-1-deoxy-D-ribulose 5-phosphate => Indoleglycerol phosphate. 1-(2-Carboxyphenylamino)-1-deoxy-D-ribulose 5-phosphate <=> Indoleglycerol phosphate + CO2 + H2O (R03508, EC 4.1.1.48). Catalysed by indole-3-glycerol phosphate synthase: WN72_27020.
(5) Indoleglycerol phosphate => L-Tryptophan. L-Serine + Indoleglycerol phosphate <=> L-Tryptophan + D-Glyceraldehyde 3-phosphate + H2O (R02722, EC 4.2.1.20). Catalysed by tryptophan synthase alpha chain: WN72_00450; tryptophan synthase beta chain: trpB (WN72_00455).

[Reaction sequence 6]
(1) L-Glutamate => N-Acetyl-L-glutamate. Acetyl-CoA + L-Glutamate <=> CoA + N-Acetyl-L-glutamate (R00259, EC 2.3.1.1). Catalysed by glutamate N-acetyltransferase / amino-acid N-acetyltransferase: WN72_02990.
(2) N-Acetyl-L-glutamate => N-Acetyl-L-glutamate 5-phosphate. ATP + N-Acetyl-L-glutamate <=> ADP + N-Acetyl-L-glutamate 5-phosphate (R02649, EC 2.7.2.8). Catalysed by acetylglutamate kinase: argB (WN72_03865).
(3) N-Acetyl-L-glutamate 5-phosphate => N-Acetyl-L-glutamate 5-semialdehyde. N-Acetyl-L-glutamate 5-semialdehyde + Orthophosphate + NADP+ <=> N-Acetyl-L-glutamate 5-phosphate + NADPH + H+ (R03443, EC 1.2.1.38). Catalysed by N-acetyl-gamma-glutamyl-phosphate reductase: argC (WN72_23935).
(4) N-Acetyl-L-glutamate 5-semialdehyde => N-Acetylornithine. N-Acetylornithine + 2-Oxoglutarate <=> N-Acetyl-L-glutamate 5-semialdehyde + L-Glutamate (R02283, EC 2.6.1.11). Catalysed by acetylornithine/N-succinyldiaminopimelate aminotransferase: WN72_03390, WN72_26085.
(5) N-Acetylornithine => L-Ornithine. N-Acetylornithine + H2O <=> Acetate + L-Ornithine (R00669, EC 3.5.1.16). Catalysed by acetylornithine deacetylase: WN72_22505, argE (WN72_30175). Alternatively: N-Acetylornithine + L-Glutamate <=> L-Ornithine + N-Acetyl-L-glutamate (R02282, EC 2.3.1.35). Catalysed by glutamate N-acetyltransferase / amino-acid N-acetyltransferase: WN72_02990.

[Reaction sequence 7]
(1) Glycerone phosphate <=> D-Glyceraldehyde 3-phosphate. D-Glyceraldehyde 3-phosphate <=> Glycerone phosphate (R01015, EC 5.3.1.1). Catalysed by triosephosphate isomerase (TIM): WN72_27000.
(2) D-Glyceraldehyde 3-phosphate <=> 3-Phospho-D-glyceroyl phosphate. D-Glyceraldehyde 3-phosphate + Orthophosphate + NAD+ <=> 3-Phospho-D-glyceroyl phosphate + NADH + H+ (R01061, EC 1.2.1.12). Catalysed by glyceraldehyde 3-phosphate dehydrogenase (phosphorylating): gap (WN72_06745).
(3) 3-Phospho-D-glyceroyl phosphate <=> 3-Phospho-D-glycerate. ATP + 3-Phospho-D-glycerate <=> ADP + 3-Phospho-D-glyceroyl phosphate (R01512, EC 2.7.2.3). Catalysed by phosphoglycerate kinase: pgk (WN72_06740).
(4) 3-Phospho-D-glycerate <=> 2-Phospho-D-glycerate. 2-Phospho-D-glycerate <=> 3-Phospho-D-glycerate (R01518, EC 5.4.2.11). Catalysed by 2,3-bisphosphoglycerate-dependent phosphoglycerate mutase: WN72_00800.
(5) 2-Phospho-D-glycerate <=> Phosphoenolpyruvate. 2-Phospho-D-glycerate <=> Phosphoenolpyruvate + H2O (R00658, EC 4.2.1.11). Catalysed by enolase 1/2/3: WN72_26945.
(6) Phosphoenolpyruvate => Pyruvate. ATP + Pyruvate <=> ADP + Phosphoenolpyruvate (R00200, EC 2.7.1.40). Catalysed by pyruvate kinase: pyk (WN72_07185).

[Reaction sequence 8]
(1) L-Aspartate => 4-Phospho-L-aspartate. Reaction R00480 (WN72_02935, WN72_40685), as in step 1 of reaction sequence 2.
(2) 4-Phospho-L-aspartate => L-Aspartate 4-semialdehyde. Reaction R02291 (WN72_01795, WN72_26400), as in step 2 of reaction sequence 2.
(3) L-Aspartate 4-semialdehyde => L-Homoserine. L-Homoserine + NAD+ <=> L-Aspartate 4-semialdehyde + NADH + H+ (R01773, EC 1.1.1.3). Catalysed by homoserine dehydrogenase: WN72_23970. Alternatively: L-Homoserine + NADP+ <=> L-Aspartate 4-semialdehyde + NADPH + H+ (R01775, EC 1.1.1.3). Catalysed by homoserine dehydrogenase: WN72_23970.
(4) L-Homoserine => O-Phospho-L-homoserine. ATP + L-Homoserine <=> ADP + O-Phospho-L-homoserine (R01771, EC 2.7.1.39). Catalysed by homoserine kinase type II: WN72_04630.
(5) O-Phospho-L-homoserine => L-Threonine. O-Phospho-L-homoserine + H2O <=> L-Threonine + Orthophosphate (R01466, EC 4.2.3.1). Catalysed by threonine synthase: WN72_26860, WN72_41350, WN72_45365.

[Reaction sequence 9]
(1) D-Fructose 6-phosphate + D-Glyceraldehyde 3-phosphate <=> D-Erythrose 4-phosphate + D-Xylulose 5-phosphate (R01067, EC 2.2.1.1). Catalysed by transketolase: tkt (WN72_06750), tkt (WN72_13380), tkt (WN72_35625), WN72_40210, WN72_40215.
(2) D-Erythrose 4-phosphate + D-Fructose 6-phosphate <=> Sedoheptulose 7-phosphate + D-Glyceraldehyde 3-phosphate. Sedoheptulose 7-phosphate + D-Glyceraldehyde 3-phosphate <=> D-Erythrose 4-phosphate + D-Fructose 6-phosphate (R08575, EC 2.2.1.2). Catalysed by transaldolase: tal (WN72_35600); transaldolase / glucose-6-phosphate isomerase: WN72_38670.
(3) Sedoheptulose 7-phosphate + D-Glyceraldehyde 3-phosphate <=> D-Ribose 5-phosphate + D-Xylulose 5-phosphate (R01641, EC 2.2.1.1). Catalysed by transketolase: tkt, WN72_40210, WN72_40215.
(4) D-Xylulose 5-phosphate <=> D-Ribulose 5-phosphate. D-Ribulose 5-phosphate <=> D-Xylulose 5-phosphate (R01529, EC 5.1.3.1). Catalysed by ribulose-phosphate 3-epimerase: WN72_13405, WN72_31705.
(5) D-Ribulose 5-phosphate <=> D-Ribose 5-phosphate. D-Ribose 5-phosphate <=> D-Ribulose 5-phosphate (R01056, EC 5.3.1.6). Catalysed by ribose 5-phosphate isomerase A: WN72_20145; ribose 5-phosphate isomerase B: rpiB (WN72_21920).

[Reaction sequence 10]
(1) 3-Phospho-D-glycerate <=> 3-Phosphonooxypyruvate. 3-Phospho-D-glycerate + NAD+ <=> 3-Phosphonooxypyruvate + NADH + H+ (R01513, EC 1.1.1.95). Catalysed by D-3-phosphoglycerate dehydrogenase / 2-oxoglutarate reductase: WN72_04070, WN72_07545, WN72_16005, WN72_17440, WN72_25965, WN72_37440, WN72_39095, WN72_42080.
(2) 3-Phosphonooxypyruvate <=> O-Phospho-L-serine. O-Phospho-L-serine + 2-Oxoglutarate <=> 3-Phosphonooxypyruvate + L-Glutamate (R04173, EC 2.6.1.52). Catalysed by phosphoserine aminotransferase: WN72_42085.
(3) O-Phospho-L-serine => L-Serine. O-Phospho-L-serine + H2O <=> L-Serine + Orthophosphate (R00582, EC 3.1.3.3). Catalysed by phosphoserine phosphatase: serB (WN72_37185).

[Reaction sequence 11]
(1) Oxaloacetate + Acetyl-CoA => Citrate. Citrate + CoA <=> Acetyl-CoA + H2O + Oxaloacetate (R00351, EC 2.3.3.1). Catalysed by citrate synthase: WN72_03090, WN72_03095, gltA (WN72_27135).
(2) Citrate => Isocitrate. Citrate <=> cis-Aconitate + H2O (R01325, EC 4.2.1.3). Catalysed by aconitate hydratase: acnA (WN72_01960), WN72_33575. Then: Isocitrate <=> cis-Aconitate + H2O (R01900, EC 4.2.1.3). Catalysed by aconitate hydratase: acnA, WN72_33575. Alternatively: Citrate <=> Isocitrate (R01324, EC 4.2.1.3). Catalysed by aconitate hydratase: acnA, WN72_33575.
(3) Isocitrate => 2-Oxoglutarate. Isocitrate + NADP+ <=> Oxalosuccinate + NADPH + H+ (R01899, EC 1.1.1.42). Catalysed by isocitrate dehydrogenase: WN72_32025. Then: Oxalosuccinate <=> 2-Oxoglutarate + CO2 (R00268, EC 1.1.1.42). Catalysed by isocitrate dehydrogenase: WN72_32025. Alternatively: Isocitrate + NADP+ <=> 2-Oxoglutarate + CO2 + NADPH + H+ (R00267, EC 1.1.1.42). Catalysed by isocitrate dehydrogenase: WN72_32025.

[Reaction sequence 12]
(1) L-Glutamate => L-Glutamyl 5-phosphate. ATP + L-Glutamate <=> ADP + L-Glutamyl 5-phosphate (R00239, EC 2.7.2.11). Catalysed by glutamate 5-kinase: WN72_02155.
(2) L-Glutamyl 5-phosphate => L-Glutamate 5-semialdehyde. L-Glutamate 5-semialdehyde + Orthophosphate + NADP+ <=> L-Glutamyl 5-phosphate + NADPH + H+ (R03313, EC 1.2.1.41). Catalysed by glutamate-5-semialdehyde dehydrogenase: WN72_02150.
(3) L-Glutamate 5-semialdehyde => (S)-1-Pyrroline-5-carboxylate. L-Glutamate 5-semialdehyde <=> (S)-1-Pyrroline-5-carboxylate + H2O (R03314). Non-enzymatic.
(4) (S)-1-Pyrroline-5-carboxylate => L-Proline. L-Proline + NADP+ <=> (S)-1-Pyrroline-5-carboxylate + NADPH + H+ (R01251, EC 1.5.1.2). Catalysed by pyrroline-5-carboxylate reductase: WN72_42420.

[Reaction sequence 13]
(1) Carbamoyl phosphate + L-Ornithine => L-Citrulline. Carbamoyl phosphate + L-Ornithine <=> Orthophosphate + L-Citrulline (R01398, EC 2.1.3.3). Catalysed by ornithine carbamoyltransferase: argF (WN72_03395), WN72_23945.
(2) L-Citrulline + L-Aspartate => N-(L-Arginino)succinate. ATP + L-Citrulline + L-Aspartate <=> AMP + Diphosphate + N-(L-Arginino)succinate (R01954, EC 6.3.4.5). Catalysed by argininosuccinate synthase: WN72_01675.
(3) N-(L-Arginino)succinate => L-Arginine + Fumarate. N-(L-Arginino)succinate <=> Fumarate + L-Arginine (R01086, EC 4.3.2.1). Catalysed by argininosuccinate lyase: argH (WN72_44050).

[Reaction sequence 14]
(1) L-Serine => O-Acetyl-L-serine. L-Serine + Acetyl-CoA <=> O-Acetyl-L-serine + CoA (R00586, EC 2.3.1.30). Catalysed by serine O-acetyltransferase: WN72_07075, WN72_14095, WN72_14510, cysE (WN72_31050).
(2) O-Acetyl-L-serine + Hydrogen sulfide => L-Cysteine. O-Acetyl-L-serine + Hydrogen sulfide <=> L-Cysteine + Acetate (R00897, EC 2.5.1.47). Catalysed by cysteine synthase: WN72_17765, WN72_25000, cysK (WN72_26370).

[Reaction sequence 15 (genes listed for only part of it)]
(1) L-Aspartate => 4-Phospho-L-aspartate. Reaction R00480 (WN72_02935, WN72_40685), as in step 1 of reaction sequence 2.
(2) 4-Phospho-L-aspartate => L-Aspartate 4-semialdehyde. Reaction R02291 (WN72_01795, WN72_26400), as in step 2 of reaction sequence 2.
(3) L-Aspartate 4-semialdehyde => L-Homoserine. Reaction R01773 (WN72_23970), as in step 3 of reaction sequence 8. Alternatively: Reaction R01775 (WN72_23970), as in step 3 of reaction sequence 8.
(4) L-Homoserine => O-Succinyl-L-homoserine. Succinyl-CoA + L-Homoserine <=> CoA + O-Succinyl-L-homoserine (R01777, EC 2.3.1.46). Catalysed by homoserine O-acetyltransferase/O-succinyltransferase: WN72_05865, WN72_38215, WN72_43950; homoserine O-succinyltransferase/O-acetyltransferase: WN72_02780.
(5) O-Succinyl-L-homoserine => L-Cystathionine. Reaction R03260. No gene is listed for this step.
(6) From the product of step 3: L-Homoserine => O-Phospho-L-homoserine. Reaction R01771 (WN72_04630), as in step 4 of reaction sequence 8.
(7) O-Phospho-L-homoserine => L-Cystathionine. Reaction R13363. No gene is listed for this step.
(8) L-Cystathionine => L-Homocysteine. L-Cystathionine + H2O <=> L-Homocysteine + Ammonia + Pyruvate (R01286, EC 4.4.1.13). Catalysed by cysteine-S-conjugate beta-lyase: metC (WN72_24970).
(9) L-Homocysteine => L-Methionine. 5-Methyltetrahydrofolate + L-Homocysteine <=> Tetrahydrofolate + L-Methionine (R00946, EC 2.1.1.13). Catalysed by 5-methyltetrahydrofolate--homocysteine methyltransferase: WN72_06150. Alternatively: 5-Methyltetrahydropteroyltri-L-glutamate + L-Homocysteine <=> Tetrahydropteroyltri-L-glutamate + L-Methionine (R04405, EC 2.1.1.14). Catalysed by 5-methyltetrahydropteroyltriglutamate--homocysteine methyltransferase: WN72_10840, WN72_31210, WN72_39865.

[Reaction sequence 16]
(1) Chorismate <=> Prephenate (R01715, EC 5.4.99.5). Catalysed by chorismate mutase: WN72_10895.
(2) Prephenate => Phenylpyruvate. Prephenate <=> Phenylpyruvate + H2O + CO2 (R01373, EC 4.2.1.51, 4.2.1.91). Catalysed by cyclohexadienyl dehydratase: WN72_25980; prephenate dehydratase: WN72_06165.
(3) Phenylpyruvate => L-Phenylalanine. L-Phenylalanine + 2-Oxoglutarate <=> Phenylpyruvate + L-Glutamate (R00694, EC 2.6.1.1, 2.6.1.9). Catalysed by aspartate aminotransferase: WN72_42165; histidinol-phosphate aminotransferase: WN72_43960.

[Reaction sequence 17 (genes listed for only part of it)]
(1) Pyruvate => (R)-2-Methylmalate. Reaction R07399. No gene is listed for this step.
(2) (R)-2-Methylmalate => 2-Methylmaleate. (R)-2-Methylmalate <=> 2-Methylmaleate + H2O (R03896, EC 4.2.1.35). Catalysed by 3-isopropylmalate/(R)-2-methylmalate dehydratase large subunit: leuC (WN72_01860), leuC (WN72_02250); 3-isopropylmalate/(R)-2-methylmalate dehydratase small subunit: leuD (WN72_01825), leuD (WN72_02255).
(3) 2-Methylmaleate => D-erythro-3-Methylmalate. 2-Methylmaleate + H2O <=> D-erythro-3-Methylmalate (R03898, EC 4.2.1.35). Catalysed by 3-isopropylmalate/(R)-2-methylmalate dehydratase large subunit: leuC; 3-isopropylmalate/(R)-2-methylmalate dehydratase small subunit: leuD.
(4) D-erythro-3-Methylmalate => 2-Oxobutanoate. 2-Oxobutanoate + CO2 + NADH + H+ <=> D-erythro-3-Methylmalate + NAD+ (R00994, EC 1.1.1.85). Catalysed by 3-isopropylmalate dehydrogenase: leuB (WN72_01775), leuB (WN72_02260), WN72_15030, WN72_15260.

[Reaction sequence 18 (genes listed for only part of it)]
(1) D-Ribulose 5-phosphate + Formaldehyde <=> D-arabino-Hex-3-ulose 6-phosphate. Reaction R05338. No gene is listed for this step.
(2) D-arabino-Hex-3-ulose 6-phosphate <=> D-Fructose 6-phosphate. Reaction R05339. No gene is listed for this step.
(3) D-Fructose 6-phosphate <=> D-Fructose 1,6-bisphosphate. ATP + D-Fructose 6-phosphate <=> ADP + D-Fructose 1,6-bisphosphate (R00756, EC 2.7.1.11). Catalysed by ATP-dependent phosphofructokinase / diphosphate-dependent phosphofructokinase: WN72_15660.
(4) D-Fructose 1,6-bisphosphate <=> D-Glyceraldehyde 3-phosphate. D-Fructose 1,6-bisphosphate <=> Glycerone phosphate + D-Glyceraldehyde 3-phosphate (R01068, EC 4.1.2.13). Catalysed by fructose 1,6-bisphosphate aldolase/phosphatase: WN72_15665; fructose-bisphosphate aldolase, class I: WN72_06730; fructose-bisphosphate aldolase, class II: WN72_06735, WN72_13385.

[Further reactions]
- N-Acetyl-L-citrulline => L-Citrulline. N-Acetyl-L-citrulline + H2O <=> Acetate + L-Citrulline (R09107, EC 3.5.1.16). Catalysed by acetylornithine deacetylase: WN72_22505, argE.
- L-Threonine => 2-Oxobutanoate. L-Threonine <=> 2-Oxobutanoate + Ammonia (R00996, EC 4.3.1.19). Catalysed by threonine dehydratase: WN72_06135, WN72_26625, WN72_32730, WN72_37170.
- L-Methionine => S-Adenosyl-L-methionine. Orthophosphate + Diphosphate + S-Adenosyl-L-methionine <=> ATP + L-Methionine + H2O (R00177, EC 2.5.1.6). Catalysed by S-adenosylmethionine synthetase: WN72_33020.
- S-Adenosyl-L-homocysteine => S-Ribosyl-L-homocysteine. S-Adenosyl-L-homocysteine + H2O <=> S-Ribosyl-L-homocysteine + Adenine (R00194, EC 3.2.2.9). Catalysed by adenosylhomocysteine nucleosidase: WN72_16455.
- L-Arginine => L-Ornithine + Urea. L-Arginine + H2O <=> L-Ornithine + Urea (R00551, EC 3.5.3.1). Catalysed by arginase: rocF (WN72_34160).
- Prephenate => 3-(4-Hydroxyphenyl)pyruvate. Prephenate + NAD+ <=> 3-(4-Hydroxyphenyl)pyruvate + CO2 + NADH + H+ (R01728, EC 1.3.1.12). Catalysed by cyclohexadieny/prephenate dehydrogenase: WN72_43965.
- 3-(4-Hydroxyphenyl)pyruvate => L-Tyrosine. L-Tyrosine + 2-Oxoglutarate <=> 3-(4-Hydroxyphenyl)pyruvate + L-Glutamate (R00734, EC 2.6.1.1, 2.6.1.9). Catalysed by aspartate aminotransferase: WN72_42165; histidinol-phosphate aminotransferase: WN72_43960.
- L-Arogenate => L-Tyrosine. L-Arogenate + NAD+ <=> L-Tyrosine + CO2 + NADH + H+ (R00732, EC 1.3.1.43). Catalysed by cyclohexadieny/prephenate dehydrogenase: WN72_43965.
- L-Arogenate => L-Phenylalanine. L-Arogenate <=> L-Phenylalanine + H2O + CO2 (R00691, EC 4.2.1.51, 4.2.1.91). Catalysed by cyclohexadienyl dehydratase: WN72_25980; prephenate dehydratase: WN72_06165.
- D-Ribose 5-phosphate => 5-Phospho-alpha-D-ribose 1-diphosphate. ATP + D-Ribose 5-phosphate <=> AMP + 5-Phospho-alpha-D-ribose 1-diphosphate (R01049, EC 2.7.6.1). Catalysed by ribose-phosphate pyrophosphokinase: WN72_42365.
- L-Aspartate 4-semialdehyde => L-2,4-Diaminobutanoate. L-Glutamate + L-Aspartate 4-semialdehyde <=> 2-Oxoglutarate + L-2,4-Diaminobutanoate (R06977, EC 2.6.1.76). Catalysed by diaminobutyrate-2-oxoglutarate transaminase: ectB (WN72_10175).
- 3-Methyl-2-oxobutanoic acid => alpha-Isopropylmalate. alpha-Isopropylmalate + CoA <=> Acetyl-CoA + 3-Methyl-2-oxobutanoic acid + H2O (R01213, EC 2.3.3.13). Catalysed by 2-isopropylmalate synthase: WN72_20370, WN72_36825.
- alpha-Isopropylmalate => (2R,3S)-3-Isopropylmalate. (2R,3S)-3-Isopropylmalate <=> alpha-Isopropylmalate (R10170, EC 4.2.1.33). Catalysed by 3-isopropylmalate/(R)-2-methylmalate dehydratase large subunit: leuC; 3-isopropylmalate/(R)-2-methylmalate dehydratase small subunit: leuD.
- (2R,3S)-3-Isopropylmalate => 4-Methyl-2-oxopentanoate. (2R,3S)-3-Isopropylmalate + NAD+ <=> 4-Methyl-2-oxopentanoate + CO2 + NADH + H+ (R10052, EC 1.1.1.85). Catalysed by 3-isopropylmalate dehydrogenase: leuB, WN72_15030, WN72_15260.
- L-Aspartate <=> Oxaloacetate. L-Aspartate + 2-Oxoglutarate <=> Oxaloacetate + L-Glutamate (R00355, EC 2.6.1.1). Catalysed by aspartate aminotransferase: WN72_42165.
- L-Aspartate => L-Asparagine. ATP + L-Aspartate + L-Glutamine + H2O <=> AMP + Diphosphate + L-Asparagine + L-Glutamate (R00578, EC 6.3.5.4). Catalysed by asparagine synthase (glutamine-hydrolysing): asnB (WN72_10275), asnB (WN72_19030), asnB (WN72_33210), asnB (WN72_33250), asnB (WN72_33295).
- L-Glutamate => L-Glutamine. ATP + L-Glutamate + Ammonia <=> ADP + Orthophosphate + L-Glutamine (R00253, EC 6.3.1.2). Catalysed by glutamine synthetase: WN72_10975, WN72_22585, glnA (WN72_27725), WN72_46205.
- L-Glutamine => L-Glutamate. 2 L-Glutamate + NADP+ <=> L-Glutamine + 2-Oxoglutarate + NADPH + H+ (R00114, EC 1.4.1.13). Catalysed by glutamate synthase (NADPH) large chain: WN72_43495; glutamate synthase (NADPH) small chain: gltD (WN72_43490).
- L-Threonine <=> Glycine. L-Threonine <=> Glycine + Acetaldehyde (R00751, EC 4.1.2.48). Catalysed by threonine aldolase: WN72_31835.
- Glycine <=> L-Serine. 5,10-Methylenetetrahydrofolate + Glycine + H2O <=> Tetrahydrofolate + L-Serine (R00945, EC 2.1.2.1). Catalysed by glycine hydroxymethyltransferase: glyA (WN72_28045).
- L-Serine => Pyruvate. L-Serine <=> Pyruvate + Ammonia (R00220, EC 4.3.1.19). Catalysed by threonine dehydratase: WN72_06135, WN72_26625, WN72_32730, WN72_37170.
- (S)-1-Pyrroline-5-carboxylate => L-Proline. L-Proline + NAD+ <=> (S)-1-Pyrroline-5-carboxylate + NADH + H+ (R01248, EC 1.5.1.2). Catalysed by pyrroline-5-carboxylate reductase: WN72_42420.
- O-Phospho-L-serine => L-Cysteine. O-Phospho-L-serine + Hydrogen sulfide <=> L-Cysteine + Orthophosphate (R07274, EC 2.5.1.47). Catalysed by cysteine synthase: WN72_17765, WN72_25000, cysK.
- L-Histidinol => L-Histidine. L-Histidinol + 2 NAD+ + H2O <=> L-Histidine + 2 NADH + 2 H+ (R01158, EC 1.1.1.23). Catalysed by histidinol dehydrogenase: hisD.
- L-Leucine <=> 4-Methyl-2-oxopentanoate. L-Leucine + 2-Oxoglutarate <=> 4-Methyl-2-oxopentanoate + L-Glutamate (R01090, EC 2.6.1.42). Catalysed by branched-chain amino acid aminotransferase: WN72_02830, WN72_10360, WN72_42445.

This pathway is Biosynthesis of amino acids - Bradyrhizobium arachidis.
KEGG pathway barh01230
Class: Pathway map

[Modules complete in this genome]
- Valine/isoleucine biosynthesis, pyruvate => valine / 2-oxobutanoate => isoleucine (M00019)
- Serine biosynthesis, glycerate-3P => serine (M00020)
- Cysteine biosynthesis, serine => cysteine (M00021)
- Shikimate pathway, phosphoenolpyruvate + erythrose-4P => chorismate (M00022)
- Tryptophan biosynthesis, chorismate => tryptophan (M00023)
- Histidine biosynthesis, PRPP => histidine (M00026)
- Ornithine biosynthesis, glutamate => ornithine (M00028)
- Citrate cycle, first carbon oxidation, oxaloacetate => 2-oxoglutarate (M00010)
- Glycolysis, core module involving three-carbon compounds (M00002)
- PRPP biosynthesis, ribose-5P => PRPP (M00005)
- Pentose phosphate pathway, non-oxidative phase, fructose-6P => ribose-5P (M00007)
- Proline biosynthesis, glutamate => proline (M00015)
- Lysine biosynthesis, succinyl-DAP pathway, aspartate => lysine (M00016)
- Threonine biosynthesis, aspartate => homoserine => threonine (M00018)
- Isoleucine biosynthesis, threonine => 2-oxobutanoate => isoleucine (M00570)
- Leucine biosynthesis, 2-oxoisovalerate => 2-oxoisocaproate (M00432)
- Arginine biosynthesis, ornithine => arginine (M00844)
